Butanoate metabolism in Lachnoclostridium nov ERR171281
Subsystem of AGORA2 Lachnoclostridium nov ERR171281, a genome-scale metabolic model of Lachnoclostridium nov ERR171281, version 2.01. It holds 4 reactions and 5 genes.
Reactions are grouped by the subsystem they have in other AGORA2 strains.

- (S)-2-Acetolactate + H+ => (R)-Acetoin + CO2 in the cytoplasm. acetolactate decarboxylase (EC 4.1.1.5), encoded by ERR171281.contigs.RAST.CDS.4640. MetaNetX MNXR79588.
- R R 2 3 Butanediol + NAD+ <=> (R)-Acetoin + H+ + NADH in the cytoplasm. R R butanediol dehydrogenase (EC 1.1.1.4), encoded by ERR171281.contigs.RAST.CDS.4732. MetaNetX MNXR79587.
- crotonoyl-CoA(4-) + H+ + NADH <=> Butanoyl-CoA + NAD+ in the cytoplasm. acyl-CoA dehydrogenase (butanoyl-CoA) (EC 1.3.8.1), encoded by ERR171281.contigs.RAST.CDS.4335 or ERR171281.contigs.RAST.CDS.605. MetaNetX MNXR410.
- (R)-3-hydroxybutyrate + NAD+ <=> Acetoacetate + H+ + NADH in the cytoplasm. (R)-3-Hydroxybutanoate:NAD+ oxidoreductase (EC 1.1.1.30), encoded by ERR171281.contigs.RAST.CDS.2381. MetaNetX MNXR943.

Genes: ERR171281.contigs.RAST.CDS.4640, ERR171281.contigs.RAST.CDS.4335, ERR171281.contigs.RAST.CDS.605, ERR171281.contigs.RAST.CDS.2381, ERR171281.contigs.RAST.CDS.4732